One subsystem of 1382926.3 (emmamglass/PATHGENN), a genome-scale metabolic model of Helicobacter pylori oki828: 6 reactions and 11 genes.
The model file names no subsystems; reactions are grouped by the subsystem or pathway that their identifiers have in BiGG, VMH, KEGG or MetaCyc, so a group may be only a fragment of its pathway.
The model names genes by KEGG entries, such as dao:Desac_0637. These are probably homologs, not this organism's own genes.

1. (S)-2-Hydroxy-Acid Oxidase, EC 1.1.3.15
   Glycolate + O2 → H2O2 + Glyoxalate  (cytosol)
   Genes: dao:Desac_0637 or ddl:Desdi_1809 or hpyh:HPOKI828_03395 or hpye:HPOKI154_02760 or ftq:RO31_1351

2. 2-Keto-4-Hydroxyglutaric Aldolase, EC 4.1.3.16, 4.1.3.42
   4-Hydroxy-2-oxoglutarate ⇌ Pyruvate + Glyoxalate  (cytosol)
   Genes: hpye:HPOKI154_05470

3. Glycolate dehydrogenase (NAD), EC 1.1.1.26, 1.1.1.29, 1.1.99.14
   NAD + Glycolate ⇌ NADH + Glyoxalate + H+  (cytosol)
   Genes: hpye:HPOKI154_00560

4. Formyltetrahydrofolate Hydrolase, EC 3.5.1.10
   H2O + 10-Formyltetrahydrofolate ⇌ Formate + H+ + Tetrahydrofolate  (cytosol)
   Genes: hpye:HPOKI154_07150

5. Nad+ Oxidoreductase, EC 1.17.1.9, 1.2.1.2
   NAD + Formate → NADH + CO2  (cytosol)
   Genes: ade:Adeh_3756

6. CAT, EC 1.11.1.21, 1.11.1.6
   2 H2O2 → 2 H2O + O2  (cytosol)
   Genes: hpyh:HPOKI828_04455 or hpyh:HPOKI828_02610

Subsystem: Glyoxylate and dicarboxylate metabolism